AGORA2 Staphylococcus aureus M1253: Squalene and cholesterol synthesis
Organism: Staphylococcus aureus M1253
5 reactions and 5 genes.

1. Hydroxymethylglutaryl CoA synthase (HMGCOAS), EC 2.3.3.10
   CoA + H+ + Hydroxymethylglutaryl-CoA <=> Acetoacetyl-CoA + Acetyl-CoA + H2O  (cytosol)
   Genes: U7E_RS07400
   MetaNetX MNXR100660

2. Mevalonate Kinase (ATP) Cytosol (MEVK1c)
   ATP + (R)-mevalonate => (R)-5-phosphonatomevalonate(3-) + ADP + H+  (cytosol)
   Genes: U7E_RS11025
   MetaNetX MNXR3507

3. Phosphomevalonate Kinase, Cytosol (PMEVKc)
   (R)-5-phosphonatomevalonate(3-) + ATP => (R)-5-Diphosphomevalonate + ADP  (cytosol)
   Genes: U7E_RS11035
   MetaNetX MNXR69766

4. Diphosphomevalonate Decarboxylase, Cytosol (DPMVDc)
   (R)-5-Diphosphomevalonate + ATP => ADP + CO2 + Isopentenyl diphosphate + phosphate  (cytosol)
   Genes: U7E_RS11030
   MetaNetX MNXR68753

5. Isopentenyl-Diphosphate D-Isomerase (IPDDI), EC 5.3.3.2
   Isopentenyl diphosphate <=> Dimethylallyl diphosphate  (cytosol)
   Genes: U7E_RS06425
   Rhea 23287; KEGG R01123; MetaNetX MNXR100796